# Fatty acid metabolism - Lagenorhynchus albirostris (white-beaked dolphin) (part 2 of 2)
KEGG pathway lalb01212
Organism: Lagenorhynchus albirostris (white-beaked dolphin) (Eukaryotes > Animals > Mammals > Artiodactyla)
Genes are placed on KEGG's reference pathway by orthology. The organism may not use every step.

beta-Oxidation (module M00087, complete in this genome):
(25) Butanoyl-CoA <=> Crotonoyl-CoA. Butanoyl-CoA + FAD <=> FADH2 + Crotonoyl-CoA (R01175, EC 1.3.3.6, 1.3.8.1, 1.3.8.7). Catalysed by acyl-CoA oxidase: ACOX1, ACOX3; butyryl-CoA dehydrogenase: ACADS; acyl-CoA dehydrogenase: ACADM; short-chain 2-methylacyl-CoA dehydrogenase: ACADSB.
(26) Crotonoyl-CoA <=> (S)-3-Hydroxybutanoyl-CoA. (S)-3-Hydroxybutanoyl-CoA <=> Crotonoyl-CoA + H2O (R03026, EC 4.2.1.17). Catalysed by enoyl-CoA hydratase: ECHS1; enoyl-CoA hydratase / 3-hydroxyacyl-CoA dehydrogenase / 3,2-trans-enoyl-CoA isomerase: EHHADH; enoyl-CoA hydratase / long-chain 3-hydroxyacyl-CoA dehydrogenase: HADHA.
(27) (S)-3-Hydroxybutanoyl-CoA <=> Acetoacetyl-CoA. (S)-3-Hydroxybutanoyl-CoA + NAD+ <=> Acetoacetyl-CoA + NADH + H+ (R01975, EC 1.1.1.35). Catalysed by 3-hydroxyacyl-CoA dehydrogenase: HADH; enoyl-CoA hydratase / 3-hydroxyacyl-CoA dehydrogenase / 3,2-trans-enoyl-CoA isomerase: EHHADH.
(28) Acetoacetyl-CoA <=> Acetyl-CoA. 2 Acetyl-CoA <=> CoA + Acetoacetyl-CoA (R00238, EC 2.3.1.16, 2.3.1.9). Catalysed by acetyl-CoA C-acetyltransferase: ACAT1, ACAT2; acetyl-CoA acyltransferase 2: ACAA2; acetyl-CoA acyltransferase: HADHB; acetyl-CoA acyltransferase 1: ACAA1.

Fatty acid elongation in mitochondria (module M00085, complete in this genome):
(1) Acyl-CoA + Acetyl-CoA => 3-Oxoacyl-CoA. Acyl-CoA + Acetyl-CoA <=> CoA + 3-Oxoacyl-CoA (R00391, EC 2.3.1.16). Catalysed by acetyl-CoA acyltransferase 2: ACAA2; acetyl-CoA acyltransferase: HADHB.
(2) 3-Oxoacyl-CoA => (3S)-3-Hydroxyacyl-CoA. (3S)-3-Hydroxyacyl-CoA + NAD+ <=> 3-Oxoacyl-CoA + NADH + H+ (R01778, EC 1.1.1.211, 1.1.1.35). Catalysed by 3-hydroxyacyl-CoA dehydrogenase: HADH; enoyl-CoA hydratase / long-chain 3-hydroxyacyl-CoA dehydrogenase: HADHA.
(3) (3S)-3-Hydroxyacyl-CoA => trans-2,3-Dehydroacyl-CoA. (3S)-3-Hydroxyacyl-CoA <=> trans-2,3-Dehydroacyl-CoA + H2O (R02685, EC 4.2.1.17). Catalysed by enoyl-CoA hydratase: ECHS1; enoyl-CoA hydratase / long-chain 3-hydroxyacyl-CoA dehydrogenase: HADHA.
(4) trans-2,3-Dehydroacyl-CoA => Acyl-CoA. Acyl-CoA + NADP+ <=> trans-2,3-Dehydroacyl-CoA + NADPH + H+ (R07162, EC 1.3.1.38). Catalysed by mitochondrial enoyl-[acyl-carrier protein] reductase / trans-2-enoyl-CoA reductase: MECR.
(5) From the substrate of step 1: Butanoyl-CoA + Acetyl-CoA <=> 3-Oxohexanoyl-CoA. Reaction R01177 (ACAT1, ACAT2, ACAA2, HADHB, ACAA1), as in step 24 of module M00087.
(6) 3-Oxohexanoyl-CoA <=> (S)-Hydroxyhexanoyl-CoA. Reaction R04748 (HADH, EHHADH, HADHA), as in step 23 of module M00087.
(7) (S)-Hydroxyhexanoyl-CoA <=> trans-Hex-2-enoyl-CoA. Reaction R04749 (ECHS1, EHHADH, HADHA), as in step 22 of module M00087.
(8) trans-Hex-2-enoyl-CoA => Hexanoyl-CoA. trans-Hex-2-enoyl-CoA + NADPH + H+ <=> Hexanoyl-CoA + NADP+ (R06985, EC 1.3.1.38). Catalysed by mitochondrial enoyl-[acyl-carrier protein] reductase / trans-2-enoyl-CoA reductase: MECR.
(9) Hexanoyl-CoA + Acetyl-CoA <=> 3-Oxooctanoyl-CoA. Reaction R04747 (ACAA2, HADHB, ACAA1), as in step 20 of module M00087.
(10) 3-Oxooctanoyl-CoA <=> (S)-3-Hydroxyoctanoyl-CoA. Reaction R04745 (HADH, EHHADH, HADHA), as in step 19 of module M00087.
(11) (S)-3-Hydroxyoctanoyl-CoA <=> trans-Oct-2-enoyl-CoA. Reaction R04746 (ECHS1, EHHADH, HADHA), as in step 18 of module M00087.
(12) trans-Oct-2-enoyl-CoA => Octanoyl-CoA. Octanoyl-CoA + NADP+ <=> trans-Oct-2-enoyl-CoA + NADPH + H+ (R03776, EC 1.3.1.38). Catalysed by mitochondrial enoyl-[acyl-carrier protein] reductase / trans-2-enoyl-CoA reductase: MECR.
(13) Octanoyl-CoA + Acetyl-CoA <=> 3-Oxodecanoyl-CoA. Reaction R03778 (ACAA2, HADHB, ACAA1), as in step 16 of module M00087.
(14) 3-Oxodecanoyl-CoA <=> (S)-Hydroxydecanoyl-CoA. Reaction R04743 (HADH, EHHADH, HADHA), as in step 15 of module M00087.
(15) (S)-Hydroxydecanoyl-CoA <=> trans-Dec-2-enoyl-CoA. Reaction R04744 (ECHS1, EHHADH, HADHA), as in step 14 of module M00087.
(16) trans-Dec-2-enoyl-CoA => Decanoyl-CoA. Decanoyl-CoA + NADP+ <=> trans-Dec-2-enoyl-CoA + NADPH + H+ (R04753, EC 1.3.1.38). Catalysed by mitochondrial enoyl-[acyl-carrier protein] reductase / trans-2-enoyl-CoA reductase: MECR.
(17) Decanoyl-CoA + Acetyl-CoA <=> 3-Oxododecanoyl-CoA. Reaction R04742 (ACAA2, HADHB, ACAA1), as in step 12 of module M00087.
(18) 3-Oxododecanoyl-CoA <=> (S)-3-Hydroxydodecanoyl-CoA. Reaction R04741 (HADH, EHHADH, HADHA), as in step 11 of module M00087.
(19) (S)-3-Hydroxydodecanoyl-CoA <=> 2-trans-Dodecenoyl-CoA. Reaction R04170 (ECHS1, EHHADH, HADHA), as in step 10 of module M00087.
(20) 2-trans-Dodecenoyl-CoA => Lauroyl-CoA. Lauroyl-CoA + NADP+ <=> 2-trans-Dodecenoyl-CoA + NADPH + H+ (R03856, EC 1.3.1.38). Catalysed by mitochondrial enoyl-[acyl-carrier protein] reductase / trans-2-enoyl-CoA reductase: MECR.
(21) Lauroyl-CoA + Acetyl-CoA <=> 3-Oxotetradecanoyl-CoA. Reaction R03858 (ACAA2, HADHB, ACAA1), as in step 8 of module M00087.
(22) 3-Oxotetradecanoyl-CoA <=> (S)-3-Hydroxytetradecanoyl-CoA. Reaction R04739 (HADH, EHHADH, HADHA), as in step 7 of module M00087.
(23) (S)-3-Hydroxytetradecanoyl-CoA <=> trans-Tetradec-2-enoyl-CoA. Reaction R04740 (ECHS1, EHHADH, HADHA), as in step 6 of module M00087.
(24) trans-Tetradec-2-enoyl-CoA => Tetradecanoyl-CoA. Tetradecanoyl-CoA + NADP+ <=> trans-Tetradec-2-enoyl-CoA + NADPH + H+ (R03989, EC 1.3.1.38). Catalysed by mitochondrial enoyl-[acyl-carrier protein] reductase / trans-2-enoyl-CoA reductase: MECR.
(25) Tetradecanoyl-CoA + Acetyl-CoA <=> 3-Oxopalmitoyl-CoA. Reaction R03991 (ACAA2, HADHB, ACAA1), as in step 4 of module M00087.
(26) 3-Oxopalmitoyl-CoA <=> (S)-3-Hydroxyhexadecanoyl-CoA. Reaction R04737 (HADH, EHHADH, HADHA), as in step 3 of module M00087.
(27) (S)-3-Hydroxyhexadecanoyl-CoA <=> trans-Hexadec-2-enoyl-CoA. Reaction R04738 (ECHS1, EHHADH, HADHA), as in step 2 of module M00087.
(28) trans-Hexadec-2-enoyl-CoA => Palmitoyl-CoA. Palmitoyl-CoA + NADP+ <=> trans-Hexadec-2-enoyl-CoA + NADPH + H+ (R01278, EC 1.3.1.38). Catalysed by mitochondrial enoyl-[acyl-carrier protein] reductase / trans-2-enoyl-CoA reductase: MECR.

beta-Oxidation, peroxisome, VLCFA (module M00861, complete in this genome):
(1) (6Z,9Z,12Z,15Z,18Z,21Z)-Tetracosahexaenoyl-CoA => (2E,6Z,9Z,12Z,15Z,18Z,21Z)-Tetracosaheptaenoyl-CoA. (6Z,9Z,12Z,15Z,18Z,21Z)-Tetracosahexaenoyl-CoA + Oxygen <=> (2E,6Z,9Z,12Z,15Z,18Z,21Z)-Tetracosaheptaenoyl-CoA + Hydrogen peroxide (R07934, EC 1.3.3.6). Catalysed by acyl-CoA oxidase: ACOX1, ACOX3.
(2) (2E,6Z,9Z,12Z,15Z,18Z,21Z)-Tetracosaheptaenoyl-CoA => (3R,6Z,9Z,12Z,15Z,18Z,21Z)-3-Hydroxytetracosahexaenoyl-CoA. (3R,6Z,9Z,12Z,15Z,18Z,21Z)-3-Hydroxytetracosahexaenoyl-CoA <=> (2E,6Z,9Z,12Z,15Z,18Z,21Z)-Tetracosaheptaenoyl-CoA + H2O (R07935, EC 4.2.1.119). Catalysed by (3R)-3-hydroxyacyl-CoA dehydrogenase / 3a,7a,12a-trihydroxy-5b-cholest-24-enoyl-CoA hydratase / enoyl-CoA hydratase 2: HSD17B4 (132517014).
(3) (3R,6Z,9Z,12Z,15Z,18Z,21Z)-3-Hydroxytetracosahexaenoyl-CoA => (6Z,9Z,12Z,15Z,18Z,21Z)-3-Oxotetracosahexaenoyl-CoA. (3R,6Z,9Z,12Z,15Z,18Z,21Z)-3-Hydroxytetracosahexaenoyl-CoA + NAD+ <=> (6Z,9Z,12Z,15Z,18Z,21Z)-3-Oxotetracosahexaenoyl-CoA + NADH + H+ (R07936, EC 1.1.1.-). Catalysed by (3R)-3-hydroxyacyl-CoA dehydrogenase / 3a,7a,12a-trihydroxy-5b-cholest-24-enoyl-CoA hydratase / enoyl-CoA hydratase 2: HSD17B4.
(4) (6Z,9Z,12Z,15Z,18Z,21Z)-3-Oxotetracosahexaenoyl-CoA => (4Z,7Z,10Z,13Z,16Z,19Z)-Docosahexaenoyl-CoA. (4Z,7Z,10Z,13Z,16Z,19Z)-Docosahexaenoyl-CoA + Acetyl-CoA <=> CoA + (6Z,9Z,12Z,15Z,18Z,21Z)-3-Oxotetracosahexaenoyl-CoA (R07937, EC 2.3.1.16, 2.3.1.176). Catalysed by acetyl-CoA acyltransferase 1: ACAA1; sterol carrier protein 2: SCP2 (132514775).
(5) New starting compound: (6Z,9Z,12Z,15Z,18Z)-Tetracosapentaenoyl-CoA => (2E,6Z,9Z,12Z,15Z,18Z)-Tetracosahexaenoyl-CoA. (6Z,9Z,12Z,15Z,18Z)-Tetracosapentaenoyl-CoA + Oxygen <=> (2E,6Z,9Z,12Z,15Z,18Z)-Tetracosahexaenoyl-CoA + Hydrogen peroxide (R07950, EC 1.3.3.6). Catalysed by acyl-CoA oxidase: ACOX1, ACOX3.
(6) (2E,6Z,9Z,12Z,15Z,18Z)-Tetracosahexaenoyl-CoA => (3R,6Z,9Z,12Z,15Z,18Z)-3-Hydroxytetracosapentaenoyl-CoA. (3R,6Z,9Z,12Z,15Z,18Z)-3-Hydroxytetracosapentaenoyl-CoA <=> (2E,6Z,9Z,12Z,15Z,18Z)-Tetracosahexaenoyl-CoA + H2O (R07951, EC 4.2.1.119). Catalysed by (3R)-3-hydroxyacyl-CoA dehydrogenase / 3a,7a,12a-trihydroxy-5b-cholest-24-enoyl-CoA hydratase / enoyl-CoA hydratase 2: HSD17B4.
(7) (3R,6Z,9Z,12Z,15Z,18Z)-3-Hydroxytetracosapentaenoyl-CoA => (6Z,9Z,12Z,15Z,18Z)-3-Oxotetracosapentaenoyl-CoA. (3R,6Z,9Z,12Z,15Z,18Z)-3-Hydroxytetracosapentaenoyl-CoA + NAD+ <=> (6Z,9Z,12Z,15Z,18Z)-3-Oxotetracosapentaenoyl-CoA + NADH + H+ (R07952, EC 1.1.1.-). Catalysed by (3R)-3-hydroxyacyl-CoA dehydrogenase / 3a,7a,12a-trihydroxy-5b-cholest-24-enoyl-CoA hydratase / enoyl-CoA hydratase 2: HSD17B4.
(8) (6Z,9Z,12Z,15Z,18Z)-3-Oxotetracosapentaenoyl-CoA => (4Z,7Z,10Z,13Z,16Z)-Docosapentaenoyl-CoA. (4Z,7Z,10Z,13Z,16Z)-Docosapentaenoyl-CoA + Acetyl-CoA <=> CoA + (6Z,9Z,12Z,15Z,18Z)-3-Oxotetracosapentaenoyl-CoA (R07953, EC 2.3.1.16, 2.3.1.176). Catalysed by acetyl-CoA acyltransferase 1: ACAA1; sterol carrier protein 2: SCP2.

Fatty acid biosynthesis, initiation (module M00082, complete in this genome):
(1) Acetyl-CoA => Malonyl-CoA. ATP + Acetyl-CoA + HCO3- <=> ADP + Orthophosphate + Malonyl-CoA (R00742, EC 6.4.1.2). Catalysed by acetyl-CoA carboxylase / biotin carboxylase 1: ACACA (132511872).
(2) Malonyl-CoA => Malonyl-[acyl-carrier protein]. Malonyl-CoA + Acyl-carrier protein <=> CoA + Malonyl-[acyl-carrier protein] (R01626, EC 2.3.1.39, 2.3.1.85). Catalysed by [acyl-carrier-protein] S-malonyltransferase: MCAT (132528815); fatty acid synthase, animal type: FASN.
(3) From the substrate of step 1: Acetyl-CoA => Acetyl-[acyl-carrier protein]. Acetyl-CoA + Acyl-carrier protein <=> CoA + Acetyl-[acyl-carrier protein] (R01624, EC 2.3.1.85). Catalysed by fatty acid synthase, animal type: FASN.
(4) Acetyl-[acyl-carrier protein] + Malonyl-[acyl-carrier protein] => Acetoacetyl-[acp]. Reaction R04355 (FASN, OXSM), as in step 1 of module M00083.

Further reactions:
  Hexadecanoic acid => Palmitoyl-CoA. ATP + Hexadecanoic acid + CoA <=> AMP + Palmitoyl-CoA + Diphosphate (R01280, EC 6.2.1.3). Catalysed by long-chain-fatty-acid---CoA ligase: ACSL5 (132506796), ACSL1 (132512771), ACSL4 (132513540), ACSL6 (132517043), ACSL3 (132522051); long-chain-fatty-acid---CoA ligase: ACSBG2 (132517712), ACSBG1 (132523639).
  Hexadecanoyl-[acp] => Hexadecanoic acid. Hexadecanoyl-[acp] + H2O <=> Acyl-carrier protein + Hexadecanoic acid (R01706, EC 2.3.1.85). Catalysed by fatty acid synthase, animal type: FASN.
  Hexadecanoyl-[acp] => 3-Oxostearoyl-[acp]. Hexadecanoyl-[acp] + Malonyl-[acyl-carrier protein] <=> 3-Oxostearoyl-[acp] + Acyl-carrier protein + CO2 (R07762, EC 2.3.1.179, 2.3.1.199). Catalysed by 3-oxoacyl-[acyl-carrier-protein] synthase II: OXSM; elongation of very long chain fatty acids protein 6: ELOVL6 (132519982).
  Palmitoyl-CoA => Hexadecanoic acid. Palmitoyl-CoA + H2O <=> CoA + Hexadecanoic acid (R01274, EC 3.1.2.22). Catalysed by palmitoyl-protein thioesterase: PPT1 (132516265), PPT2 (132527450).
  Palmitoyl-CoA => 3-Oxostearoyl-CoA. Malonyl-CoA + Palmitoyl-CoA <=> 3-Oxostearoyl-CoA + CoA + CO2 (R07758, EC 2.3.1.199). Catalysed by elongation of very long chain fatty acids protein 6: ELOVL6.
  3-Oxostearoyl-CoA => 3-Hydroxyoctadecanoyl-CoA. 3-Oxostearoyl-CoA + NADPH + H+ <=> 3-Hydroxyoctadecanoyl-CoA + NADP+ (R07759, EC 1.1.1.330). Catalysed by 17beta-estradiol 17-dehydrogenase / very-long-chain 3-oxoacyl-CoA reductase: 132509741, HSD17B12 (132525846).
  3-Hydroxyoctadecanoyl-CoA => (2E)-Octadecenoyl-CoA. 3-Hydroxyoctadecanoyl-CoA <=> (2E)-Octadecenoyl-CoA + H2O (R07760, EC 4.2.1.134). Catalysed by very-long-chain (3R)-3-hydroxyacyl-CoA dehydratase: HACD1 (132504364), HACD2 (132521149), HACD3 (132522133), HACD4 (132523667).
  (2E)-Octadecenoyl-CoA => Stearoyl-CoA. (2E)-Octadecenoyl-CoA + NADPH + H+ <=> Stearoyl-CoA + NADP+ (R07761, EC 1.3.1.93). Catalysed by very-long-chain enoyl-CoA reductase: TECR (132517594).
  Links Stearoyl-CoA and Oleoyl-CoA. Stearoyl-CoA + 2 Ferrocytochrome b5 + Oxygen + 2 H+ <=> Oleoyl-CoA + 2 Ferricytochrome b5 + 2 H2O (R02222, EC 1.14.19.1). Catalysed by stearoyl-CoA desaturase (Delta-9 desaturase): SCD (132506760), SCD5 (132519747).
  Linoleoyl-CoA => gamma-Linolenoyl-CoA. Linoleoyl-CoA + 2 Ferrocytochrome b5 + Oxygen + 2 H+ <=> gamma-Linolenoyl-CoA + 2 Ferricytochrome b5 + 2 H2O (R03814, EC 1.14.19.3). Catalysed by acyl-CoA 6-desaturase (Delta-6 desaturase): FADS2 (132525742).
  (9Z,12Z,15Z)-Octadecatrienoyl-CoA => (6Z,9Z,12Z,15Z)-Octadecatetraenoyl-CoA. (9Z,12Z,15Z)-Octadecatrienoyl-CoA + 2 Ferrocytochrome b5 + Oxygen + 2 H+ <=> (6Z,9Z,12Z,15Z)-Octadecatetraenoyl-CoA + 2 Ferricytochrome b5 + 2 H2O (R07933, EC 1.14.19.3). Catalysed by acyl-CoA 6-desaturase (Delta-6 desaturase): FADS2.
  Oleoyl-CoA => (6Z,9Z)-Octadecadienoyl-CoA. Oleoyl-CoA + 2 Ferrocytochrome b5 + Oxygen + 2 H+ <=> (6Z,9Z)-Octadecadienoyl-CoA + 2 Ferricytochrome b5 + 2 H2O (R12167, EC 1.14.19.3). Catalysed by acyl-CoA 6-desaturase (Delta-6 desaturase): FADS2.
  L-Palmitoylcarnitine => Palmitoyl-CoA. Palmitoyl-CoA + L-Carnitine <=> CoA + L-Palmitoylcarnitine (R01923, EC 2.3.1.21). Catalysed by carnitine O-palmitoyltransferase 1, liver isoform: CPT1A (132525547); carnitine O-palmitoyltransferase 2: CPT2 (132514772); carnitine O-palmitoyltransferase 1, muscle isoform: CPT1B (132529720); carnitine O-palmitoyltransferase 1, brain isoform: CPT1C (132510031).
  (9Z,12Z,15Z,18Z,21Z)-Tetracosapentaenoyl-CoA => (6Z,9Z,12Z,15Z,18Z,21Z)-Tetracosahexaenoyl-CoA. (9Z,12Z,15Z,18Z,21Z)-Tetracosapentaenoyl-CoA + 2 Ferrocytochrome b5 + Oxygen + 2 H+ <=> (6Z,9Z,12Z,15Z,18Z,21Z)-Tetracosahexaenoyl-CoA + 2 Ferricytochrome b5 + 2 H2O (R11110, EC 1.14.19.3). Catalysed by acyl-CoA 6-desaturase (Delta-6 desaturase): FADS2.
  (9Z,12Z,15Z,18Z)-Tetracosatetraenoyl-CoA => (6Z,9Z,12Z,15Z,18Z)-Tetracosapentaenoyl-CoA. (9Z,12Z,15Z,18Z)-Tetracosatetraenoyl-CoA + 2 Ferrocytochrome b5 + Oxygen + 2 H+ <=> (6Z,9Z,12Z,15Z,18Z)-Tetracosapentaenoyl-CoA + 2 Ferricytochrome b5 + 2 H2O (R11111, EC 1.14.19.3). Catalysed by acyl-CoA 6-desaturase (Delta-6 desaturase): FADS2.
  Icosenoyl-CoA => (8Z,11Z)-Icosadienoyl-CoA. Icosenoyl-CoA + 2 Ferrocytochrome b5 + Oxygen + 2 H+ <=> (8Z,11Z)-Icosadienoyl-CoA + 2 Ferricytochrome b5 + 2 H2O (R12168, EC 1.14.19.3). Catalysed by acyl-CoA 6-desaturase (Delta-6 desaturase): FADS2.
  (8Z,11Z)-Icosadienoyl-CoA => (5Z,8Z,11Z)-Icosatrienoyl-CoA. (8Z,11Z)-Icosadienoyl-CoA + 2 Ferrocytochrome b5 + Oxygen + 2 H+ <=> (5Z,8Z,11Z)-Icosatrienoyl-CoA + 2 Ferricytochrome b5 + 2 H2O (R12169, EC 1.14.19.44). Catalysed by acyl-CoA (8-3)-desaturase (Delta-5 desaturase): FADS1 (132525744).
  (11Z,14Z,17Z)-Icosatrienoyl-CoA => (8Z,11Z,14Z,17Z)-Icosatetraenoyl-CoA. (11Z,14Z,17Z)-Icosatrienoyl-CoA + 2 Ferrocytochrome b5 + Oxygen + 2 H+ <=> (8Z,11Z,14Z,17Z)-Icosatetraenoyl-CoA + 2 Ferricytochrome b5 + 2 H2O (R12170, EC 1.14.19.3). Catalysed by acyl-CoA 6-desaturase (Delta-6 desaturase): FADS2.
  (8Z,11Z,14Z,17Z)-Icosatetraenoyl-CoA => (5Z,8Z,11Z,14Z,17Z)-Icosapentaenoyl-CoA. (8Z,11Z,14Z,17Z)-Icosatetraenoyl-CoA + 2 Ferrocytochrome b5 + Oxygen + 2 H+ <=> (5Z,8Z,11Z,14Z,17Z)-Icosapentaenoyl-CoA + 2 Ferricytochrome b5 + 2 H2O (R11060, EC 1.14.19.44). Catalysed by acyl-CoA (8-3)-desaturase (Delta-5 desaturase): FADS1.
  (11Z,14Z)-Icosadienoyl-CoA => 8,11,14-Eicosatrienoyl-CoA. (11Z,14Z)-Icosadienoyl-CoA + 2 Ferrocytochrome b5 + Oxygen + 2 H+ <=> 8,11,14-Eicosatrienoyl-CoA + 2 Ferricytochrome b5 + 2 H2O (R12171, EC 1.14.19.3). Catalysed by acyl-CoA 6-desaturase (Delta-6 desaturase): FADS2.
  8,11,14-Eicosatrienoyl-CoA => Arachidonyl-CoA. 8,11,14-Eicosatrienoyl-CoA + 2 Ferrocytochrome b5 + Oxygen + 2 H+ <=> Arachidonyl-CoA + 2 Ferricytochrome b5 + 2 H2O (R11059, EC 1.14.19.44). Catalysed by acyl-CoA (8-3)-desaturase (Delta-5 desaturase): FADS1.
  Malonate => Malonyl-CoA. ATP + Malonate + CoA <=> AMP + Diphosphate + Malonyl-CoA (R12300, EC 6.2.1.76, 6.2.1.-). Catalysed by malonyl-CoA/methylmalonyl-CoA synthetase: ACSF3 (132509240).

Other genes on the map:
  ELOVL2 (132527956): elongation of very long chain fatty acids protein 2 [K10205; EC 2.3.1.199]
  ELOVL5 (132527438): elongation of very long chain fatty acids protein 5 [K10244; EC 2.3.1.199]
  ELOVL1 (132514864): elongation of very long chain fatty acids protein 1 [K10247; EC 2.3.1.199]
  ELOVL3 (132507261): elongation of very long chain fatty acids protein 3 [K10248; EC 2.3.1.199]
  ELOVL4 (132530609): elongation of very long chain fatty acids protein 4 [K10249; EC 2.3.1.199]
  ELOVL7 (132516836): elongation of very long chain fatty acids protein 7 [K10250; EC 2.3.1.199]
  HSD17B8 (132528104): 17beta-estradiol 17-dehydrogenase / 3alpha(17beta)-hydroxysteroid dehydrogenase (NAD+) / 3-oxoacyl-[acyl-carrier protein] reductase alpha subunit [K13370; EC 1.1.1.62, 1.1.1.239]

Modules complete in this genome:
  beta-Oxidation, acyl-CoA synthesis (M00086)
  Fatty acid elongation in endoplasmic reticulum (M00415)
  Fatty acid biosynthesis, initiation (M00082)
  Fatty acid biosynthesis, elongation (M00083)
  Fatty acid elongation in mitochondria (M00085)
  beta-Oxidation (M00087)
  beta-Oxidation, peroxisome, VLCFA (M00861)
  Fatty acid biosynthesis in mitochondria, animals (M00873)
